testTissueModel (opencobra/cobratoolbox): Glutathione Metabolism
Organism: Homo sapiens
11 reactions and 16 genes.

1. alanyl aminopeptidase (cys-gly) (AMPTASECG), EC 3.4.11.2
   Cys-Gly + H2O => L-Cysteine + Glycine  (cytosol)
   Genes: ANPEP

2. gamma-glutamylcysteine synthetase (GLUCYS), EC 6.3.2.2
   ATP + L-Cysteine + L-Glutamate => ADP + gamma-L-Glutamyl-L-cysteine + H+ + Phosphate  (cytosol)
   Genes: (GCLC) and (GCLM)

3. glutathione synthetase (GTHS), EC 6.3.2.3
   ATP + gamma-L-Glutamyl-L-cysteine + Glycine => ADP + Reduced glutathione + H+ + Phosphate  (cytosol)
   Genes: GSS

4. glutathione peridoxase (GTHP), EC 1.11.1.9
   2 Reduced glutathione + Hydrogen peroxide <=> Oxidized glutathione + 2 H2O  (cytosol)
   Genes: (PRDX2) or (PRDX1) or (GPX2) or (GPX1) or (PRDX1) or (GPX1) or (PRDX1) or (PRDX2) or (GPX4) or (PRDX2)

5. Glutathione transport into mitochondria (GTHRDt)
   ATP [cytosol] + Reduced glutathione [cytosol] + H2O [cytosol] <=> ADP [cytosol] + Reduced glutathione [mitochondrion] + H+ [cytosol] + Phosphate [cytosol]
   Note: TV (8-15-2003)
Meister, A, Mitochondrial changes associated with glutathione deficiency, Biochimica et Biophysica Acta 1271 (1995) 35-42.
The article reports that this is an active transport but doesn't not specify if it uses atp.

6. glutathione peroxidase, mitochondria (GTHPm), EC 1.11.1.9
   2 Reduced glutathione + Hydrogen peroxide <=> Oxidized glutathione + 2 H2O  (mitochondrion)
   Genes: (PRDX3) or (PRDX3) or (GPX4)
   Note: TV (8-15-2003)

7. g-glutamyltransferase (e) (GTMLTe), EC 2.3.2.2
   L-Alanine [cytosol] + Reduced glutathione [cytosol] => Cys-Gly [extracellular space] + 5-L-Glutamyl-L-alanine [extracellular space]
   Genes: (GGT3P) or (GGT1) or (GGT1) or (GGT1)
   Evidence: PMID 15469854
   Note: NCD
SAB e
see Disussion section of PMID 15469854

8. alanyl aminopeptidase (cys-gly) (e) (AMPTASECGe), EC 3.4.11.2
   Cys-Gly + H2O => L-Cysteine + Glycine  (extracellular space)
   Genes: ANPEP

9. gamma-glutamylcyclotransferase (GGLUCT), EC 2.3.2.4
   5-L-Glutamyl-L-alanine [extracellular space] => 5-Oxoproline [cytosol] + L-Alanine [cytosol]
   Genes: GGCT

10. 5-Oxoproline amidohydrolase (ATP-hydrolysing) (ir) (OPAHir), EC 3.5.2.9
   5-Oxoproline + ATP + 2 H2O => ADP + L-Glutamate + H+ + Phosphate  (cytosol)
   Genes: OPLAH
   Note: AF
Added from KEGG

11. glutathione peroxidase (e) (GTHPe), EC 1.11.1.9
   2 Reduced glutathione + Hydrogen peroxide <=> Oxidized glutathione + 2 H2O  (extracellular space)
   Genes: (GPX3) or (GPX6)